TBE6-bin-10 (celawson87/reverseEcology): beta-Alanine metabolism
Organism: an organism or community that the file does not name
8 reactions and 14 genes.
The model file names no subsystems; reactions are grouped by the subsystem or pathway that their identifiers have in BiGG, VMH, KEGG or MetaCyc, so a group may be only a fragment of its pathway.

1. 3-Hydroxypropionyl-CoA hydro-lyase, EC 4.2.1.116, 4.2.1.17
   3-Hydroxypropanoyl-CoA <-> H2O + Acrylyl-CoA  (cytosol)
   Genes: TBE6-bin-10_CDS_4121 or TBE6-bin-10_CDS_5168 or TBE6-bin-10_CDS_4613

2. beta alanyl CoA ammonia lyase acryloyl CoA forming, EC 4.3.1.6
   beta-Alanyl-CoA <-> NH3 + Acrylyl-CoA  (cytosol)
   Genes: TBE6-bin-10_CDS_4239

3. 3-hydroxypropanoate:NAD+ oxidoreductase, EC 1.1.1.59
   NAD + Hydracrylic acid <-> NADH + H+ + 3-Oxopropanoate  (cytosol)
   Genes: TBE6-bin-10_CDS_4692 or TBE6-bin-10_CDS_4459

4. 3 Oxopropanoate NAD oxidoreductase decarboxylating CoA acetylating, EC 1.2.1.18, 1.2.1.27
   NAD + CoA + 3-Oxopropanoate <-> NADH + CO2 + Acetyl-CoA  (cytosol)
   Genes: TBE6-bin-10_CDS_3893

5. L-Alanine:3-oxopropanoate aminotransferase, EC 2.6.1.18
   L-Alanine + 3-Oxopropanoate <-> Pyruvate + beta-Alanine  (cytosol)
   Genes: TBE6-bin-10_CDS_5154

6. 3 aminopropanal NAD oxidoreductase, EC 1.2.1.-, 1.2.1.19, 1.2.1.3
   NADH + 2 H+ + beta-Alanine <-> H2O + NAD + 3-Aminopropanal  (cytosol)
   Genes: TBE6-bin-10_CDS_4233 or TBE6-bin-10_CDS_3028 or TBE6-bin-10_CDS_4611

7. Pantoate beta alanine ligase AMP forming, EC 6.3.2.1
   ATP + beta-Alanine + Pantoate -> PPi + AMP + 2 H+ + PAN  (cytosol)
   Genes: TBE6-bin-10_CDS_4251

8. L aspartate 1 carboxy lyase beta alanine forming, EC 4.1.1.11, 4.1.1.15
   L-Aspartate + H+ -> CO2 + beta-Alanine  (cytosol)
   Genes: TBE6-bin-10_CDS_3104 or TBE6-bin-10_CDS_4245